EMBL GEMs Bacteroides caccae ATCC 43185: Transport, extracellular
Organism: Bacteroides caccae ATCC 43185
40 reactions and 20 genes.
The model file names no subsystems; reactions are grouped by the subsystem or pathway that their identifiers have in BiGG, VMH, KEGG or MetaCyc, so a group may be only a fragment of its pathway.

1. Acetaldehyde reversible transport
   Acetaldehyde [extracellular space] <-> Acetaldehyde [cytosol]
   Genes: none (spontaneous)

2. Adenine transport in via proton symport
   Adenine [extracellular space] + H+ [extracellular space] -> Adenine [cytosol] + H+ [cytosol]
   Genes: WP_005679452.1

3. L-asparate transport via proton symport (3 H)
   L-Aspartate [extracellular space] + 3 H+ [extracellular space] -> L-Aspartate [cytosol] + 3 H+ [cytosol]
   Genes: WP_005675389.1

4. Benzoate transport (diffusion)
   Benzoate [extracellular space] <-> Benzoate [cytosol]
   Genes: none (spontaneous)

5. Choline transport via proton symport
   Choline [extracellular space] + H+ [extracellular space] <-> Choline [cytosol] + H+ [cytosol]

6. CO2 transporter via diffusion
   CO2 [extracellular space] <-> CO2 [cytosol]
   Genes: none (spontaneous)

7. Deoxyadenosine transport in via proton symport
   Deoxyadenosine [extracellular space] + H+ [extracellular space] -> Deoxyadenosine [cytosol] + H+ [cytosol]
   Genes: WP_005677451.1

8. Deoxycytidine transport in via proton symport
   Deoxycytidine [extracellular space] + H+ [extracellular space] -> Deoxycytidine [cytosol] + H+ [cytosol]
   Genes: WP_005677451.1

9. Deoxyguanosine transport in via proton symport
   Deoxyguanosine [extracellular space] + H+ [extracellular space] -> Deoxyguanosine [cytosol] + H+ [cytosol]
   Genes: WP_005677451.1

10. Deoxyinosine transport in via proton symport
   Deoxyinosine [extracellular space] + H+ [extracellular space] -> Deoxyinosine [cytosol] + H+ [cytosol]
   Genes: WP_005677451.1

11. D lactate transport via proton symport
   H+ [extracellular space] + D-Lactate [extracellular space] <-> H+ [cytosol] + D-Lactate [cytosol]
   Genes: WP_005677998.1

12. Deoxyribose transport via ABC system
   ATP [cytosol] + H2O [cytosol] + Deoxyribose [extracellular space] -> ADP [cytosol] + H+ [cytosol] + Phosphate [cytosol] + Deoxyribose [cytosol]

13. Deoxyuridine transport in via proton symport
   Deoxyuridine [extracellular space] + H+ [extracellular space] -> Deoxyuridine [cytosol] + H+ [cytosol]
   Genes: WP_005677451.1

14. Ethanolamine transport via diffusion  extracellular
   Ethanolamine [extracellular space] <-> Ethanolamine [cytosol]

15. L-fucose transport via proton symport
   L-Fucose [extracellular space] + H+ [extracellular space] <-> L-Fucose [cytosol] + H+ [cytosol]
   Genes: WP_005677740.1

16. Fumarate transport via proton symport (3 H)
   Fumarate [extracellular space] + 3 H+ [extracellular space] -> Fumarate [cytosol] + 3 H+ [cytosol]
   Genes: WP_005675389.1

17. D-glucose transport in via proton symport
   D-Glucose [extracellular space] + H+ [extracellular space] -> D-Glucose [cytosol] + H+ [cytosol]
   Genes: WP_005675765.1

18. Glycolate transport via proton symport, reversible
   Glycolate [extracellular space] + H+ [extracellular space] <-> Glycolate [cytosol] + H+ [cytosol]

19. Guanosine transport in via proton symport
   Guanosine [extracellular space] + H+ [extracellular space] -> Guanosine [cytosol] + H+ [cytosol]
   Genes: WP_005677451.1

20. Guanine reversible transport via proton symport
   Guanine [extracellular space] + H+ [extracellular space] -> Guanine [cytosol] + H+ [cytosol]
   Genes: WP_005679452.1

21. H2O transport via diffusion
   H2O [extracellular space] <-> H2O [cytosol]
   Genes: WP_005677671.1 (can also be spontaneous)

22. H2St
   Hydrogen sulfide [extracellular space] <-> Hydrogen sulfide [cytosol]
   Genes: none (spontaneous)

23. Potassium reversible transport  via proton symport
   H+ [extracellular space] + Potassium [extracellular space] -> H+ [cytosol] + Potassium [cytosol]
   Genes: WP_005677208.1 or WP_005677557.1 or WP_005677612.1 or (WP_005677611.1 and WP_005677612.1)

24. Lactose transport via proton symport
   H+ [extracellular space] + Lactose [extracellular space] <-> H+ [cytosol] + Lactose [cytosol]

25. Malate transport via proton symport (3 H)
   3 H+ [extracellular space] + L-Malate [extracellular space] -> 3 H+ [cytosol] + L-Malate [cytosol]
   Genes: WP_005675389.1

26. Melibiose transport in via symport
   H+ [extracellular space] + Melibiose [extracellular space] -> H+ [cytosol] + Melibiose [cytosol]

27. Sodium proton antiporter  HNA is 11
   Sodium [cytosol] + H+ [extracellular space] -> H+ [cytosol] + Sodium [extracellular space]
   Genes: WP_005677711.1 or WP_005677748.1

28. Ammonia reversible transport
   Ammonium [extracellular space] <-> Ammonium [cytosol]
   Genes: none (spontaneous)

29. NMN permease
   NMN [extracellular space] -> NMN [cytosol]
   Genes: WP_005677103.1

30. NO transport (diffusion)
   Nitric oxide [extracellular space] <-> Nitric oxide [cytosol]

31. O2 transport  diffusion
   O2 [extracellular space] <-> O2 [cytosol]
   Genes: none (spontaneous)

32. Phosphate reversible transport via symport
   H+ [extracellular space] + Phosphate [extracellular space] <-> H+ [cytosol] + Phosphate [cytosol]
   Genes: WP_005677590.1 or WP_005679578.1

33. L proline reversible transport via proton symport
   H+ [extracellular space] + L-Proline [extracellular space] <-> H+ [cytosol] + L-Proline [cytosol]
   Genes: WP_005676675.1 or WP_005677732.1

34. SO4t4 2
   2 Sodium [extracellular space] + Sulfate [extracellular space] -> 2 Sodium [cytosol] + Sulfate [cytosol]
   Genes: WP_005675668.1

35. Spermidine transport out via proton antiport
   Spermidine [cytosol] + H+ [extracellular space] -> H+ [cytosol] + Spermidine [extracellular space]

36. Succintate transport via proton symport (3 H)
   3 H+ [extracellular space] + Succinate [extracellular space] -> 3 H+ [cytosol] + Succinate [cytosol]
   Genes: WP_005675389.1

37. Succinate transport via proton symport
   H+ [extracellular space] + Succinate [extracellular space] <-> H+ [cytosol] + Succinate [cytosol]
   Genes: WP_005675389.1

38. Uracil transport via facilated diffusion
   Uracil [extracellular space] <-> Uracil [cytosol]
   Genes: WP_005676120.1

39. Uridine transport in via proton symport
   H+ [extracellular space] + Uridine [extracellular space] -> H+ [cytosol] + Uridine [cytosol]
   Genes: WP_005677451.1

40. Xanthosine transport in via proton symport
   H+ [extracellular space] + Xanthosine [extracellular space] <-> H+ [cytosol] + Xanthosine [cytosol]
   Genes: WP_005677451.1

Genes: WP_005679452.1, WP_005675389.1, WP_005677451.1, WP_005677998.1, WP_005677740.1, WP_005675765.1, WP_005677671.1, WP_005677208.1, WP_005677557.1, WP_005677612.1, WP_005677611.1, WP_005677711.1, WP_005677748.1, WP_005677103.1, WP_005677590.1, WP_005679578.1, WP_005676675.1, WP_005677732.1, WP_005675668.1, WP_005676120.1